One subsystem of NP_bin_56_pep (JianfengLiu1/Biohydrogen_GEMs_iMeta), a genome-scale metabolic model of an organism or community that the file does not name: 6 reactions and 7 genes.
The model file names no subsystems; reactions are grouped by the subsystem or pathway that their identifiers have in BiGG, VMH, KEGG or MetaCyc, so a group may be only a fragment of its pathway.

1. Alanine racemase, EC 5.1.1.1
   L-Alanine <=> D-Alanine  (cytosol)
   Genes: NP_bin_56_GM000728 or NP_bin_56_GM001078

2. L-alanine transaminase, EC 2.6.1.2
   2-Oxoglutarate + L-Alanine <=> L-Glutamate + Pyruvate  (cytosol)
   Genes: NP_bin_56_GM000597 or NP_bin_56_GM000784

3. Aspartate transaminase, EC 2.6.1.1
   2-Oxoglutarate + L-Aspartate <=> L-Glutamate + Oxaloacetate  (cytosol)
   Genes: NP_bin_56_GM001654

4. L-asparaginase, EC 3.5.1.1, 3.5.1.38, 3.5.5.4
   L-Asparagine + H2O => L-Aspartate + Ammonium  (cytosol)
   Genes: NP_bin_56_GM000870

5. Asparagine synthase (glutamine-hydrolysing), EC 6.3.5.4
   L-Aspartate + ATP + L-Glutamine + H2O => AMP + L-Asparagine + L-Glutamate + H+ + Diphosphate  (cytosol)
   Genes: NP_bin_56_GM000870

6. L-aspartase, EC 4.3.1.1
   L-Aspartate => Fumarate + Ammonium  (cytosol)
   Genes: NP_bin_56_GM001819

Subsystem: Alanine and Aspartate Metabolism